NP_bin_55_pep (JianfengLiu1/Biohydrogen_GEMs_iMeta): Glycolysis / Gluconeogenesis
Organism: an organism or community that the file does not name
16 reactions and 15 genes.
The model file names no subsystems; reactions are grouped by the subsystem or pathway that their identifiers have in BiGG, VMH, KEGG or MetaCyc, so a group may be only a fragment of its pathway.

1. Enolase, EC 4.2.1.11
   D-Glycerate 2-phosphate <-> H2O + Phosphoenolpyruvate  (cytosol)
   Genes: NP_bin_55_GM001395
   Rhea 10164, 10165; KEGG R00658; MetaNetX MNXR97932

2. Pyruvate kinase, EC 2.7.1.40
   ADP + H+ + Phosphoenolpyruvate -> ATP + Pyruvate  (cytosol)
   Genes: NP_bin_55_GM000353 or NP_bin_55_GM001157
   Rhea 18157, 18158; KEGG R00200; MetaNetX MNXR103371

3. Pyruvate dehydrogenase, EC 1.2.1.51, 1.2.4.1, 1.8.1.4, 2.3.1.12
   CoA + NAD+ + Pyruvate -> Acetyl-CoA + CO2 + NADH  (cytosol)
   Genes: NP_bin_55_GM000507 and NP_bin_55_GM000508
   Rhea 28042, 28043; KEGG R00209; MetaNetX MNXR102425

4. Pyruvate-ferredoxin oxidoreductase, EC 1.2.7.1, 1.2.7.11
   CoA + 2 Oxidized ferredoxin + Pyruvate -> Acetyl-CoA + CO2 + 2 Reduced ferredoxin + H+  (cytosol)
   Genes: NP_bin_55_GM000389
   KEGG R01196; MetaNetX MNXR103066

5. Aldose 1-epimerase (glucose)
   D-Glucose (glc__bD_c) <-> D-Glucose (glc__D_c)  (cytosol)
   Genes: NP_bin_55_GM001106
   MetaNetX MNXR138465

6. Hexokinase (D-glucose:ATP), EC 2.7.1.1, 2.7.1.2
   ATP + D-Glucose -> ADP + D-Glucose 6-phosphate + H+  (cytosol)
   Genes: NP_bin_55_GM000747
   Rhea 17825, 17826; KEGG R00299; MetaNetX MNXR100612

7. Glucose-6-phosphate isomerase, EC 5.3.1.9
   D-Glucose 6-phosphate <-> D-Fructose 6-phosphate  (cytosol)
   MetaNetX MNXR102535

8. Phosphofructokinase, EC 2.7.1.11
   ATP + D-Fructose 6-phosphate -> ADP + D-Fructose 1,6-bisphosphate + H+  (cytosol)
   Genes: NP_bin_55_GM000686 or NP_bin_55_GM001150
   Rhea 16109, 16110; MetaNetX MNXR102507

9. Fructose-bisphosphate aldolase, EC 4.1.2.13
   D-Fructose 1,6-bisphosphate <-> Dihydroxyacetone phosphate + Glyceraldehyde 3-phosphate  (cytosol)
   Genes: NP_bin_55_GM000329
   Rhea 14729, 14730; KEGG R01068; MetaNetX MNXR99459

10. Triose-phosphate isomerase, EC 5.3.1.1
   Dihydroxyacetone phosphate <-> Glyceraldehyde 3-phosphate  (cytosol)
   Genes: NP_bin_55_GM001010
   Rhea 18585, 18586; KEGG R01015; MetaNetX MNXR104918

11. Glyceraldehyde-3-phosphate dehydrogenase, EC 1.2.1.12, 1.2.1.59
   Glyceraldehyde 3-phosphate + NAD+ + Phosphate <-> 3-Phospho-D-glyceroyl phosphate + H+ + NADH  (cytosol)
   Rhea 10300, 10301; KEGG R01061; MetaNetX MNXR100040

12. Glyceraldehyde-3-phosphate dehydrogenase (NAD(P)+) (phosphorylating), EC 1.2.1.13, 1.2.1.59
   3-Phospho-D-glyceroyl phosphate + H+ + NADPH -> Glyceraldehyde 3-phosphate + NADP+ + Phosphate  (cytosol)
   Genes: NP_bin_55_GM001072
   Rhea 10296, 10297; KEGG R01063; MetaNetX MNXR100041

13. Phosphoglycerate kinase, EC 2.7.2.3
   3-Phospho-D-glycerate + ATP <-> 3-Phospho-D-glyceroyl phosphate + ADP  (cytosol)
   Genes: NP_bin_55_GM001010
   Rhea 14801, 14802; KEGG R01512; MetaNetX MNXR102538

14. Fructose-bisphosphatase, EC 3.1.3.11
   D-Fructose 1,6-bisphosphate + H2O -> D-Fructose 6-phosphate + Phosphate  (cytosol)
   Genes: NP_bin_55_GM001003
   Rhea 11064, 11065; MetaNetX MNXR99465

15. Glycine-cleavage complex, EC 1.8.1.4
   Dihydrolipolprotein H2S2X + NAD+ -> H+ + Lipoylprotein S2X + NADH  (cytosol)
   KEGG R03815; MetaNetX MNXR100069

16. Phosphoglycerate mutase, EC 5.4.2.1, 5.4.2.11, 5.4.2.12
   D-Glycerate 2-phosphate <-> 3-Phospho-D-glycerate  (cytosol)
   Genes: NP_bin_55_GM001258
   Rhea 15901, 15902; KEGG R01518; MetaNetX MNXR102547